A KEGG organism pathway
Organism: Bacillus anthracis CDC 684 (Prokaryotes > Bacteria > Bacilli > Bacillus)
Projected from a reference pathway through KEGG orthologs, so not all of it need apply to this organism.

## Genes
  recJ (BAMEG_4673): single-stranded-DNA-specific exonuclease RecJ [K07462; EC 3.1.-.-]
  ssb2 (BAMEG_2428): single-stranded DNA-binding protein [K03111]
  ssb1 (BAMEG_5774): single-stranded DNA-binding protein [K03111]
  recF (BAMEG_0004): DNA replication and repair protein RecF [K03629]
  recO (BAMEG_4560): DNA repair protein RecO [K03584]
  recR (BAMEG_0028): recombination protein RecR [K06187]
  BAMEG_0715: RecA protein [K03553]
  polA (BAMEG_4862): DNA-directed DNA polymerase [K02335; EC 2.7.7.7]
  ruvA (BAMEG_4685): Holliday junction DNA helicase RuvA [K03550]
  ruvB (BAMEG_4684): Holliday junction DNA helicase RuvB [K03551; EC 5.6.2.4]
  recG (BAMEG_0638): ATP-dependent DNA helicase RecG [K03655; EC 5.6.2.4]
  BAMEG_4659: putative helicase [K03581; EC 3.1.11.5]
  dnaE (BAMEG_4880): DNA polymerase III, alpha subunit [K02337; EC 2.7.7.7]
  polC (BAMEG_0676): DNA polymerase III, alpha subunit, Gram-positive type [K03763; EC 2.7.7.7]
  dnaN2 (BAMEG_1910): DNA polymerase III, beta subunit [K02338; EC 2.7.7.7]
  dnaN1 (BAMEG_0002): DNA polymerase III, beta subunit [K02338; EC 2.7.7.7]
  dnaX (BAMEG_0026): DNA polymerase III, gamma and tau subunits [K02343; EC 2.7.7.7]
  holA (BAMEG_4585): DNA polymerase III, delta subunit [K02340; EC 2.7.7.7]
  holB (BAMEG_0040): DNA polymerase III, delta prime subunit [K02341; EC 2.7.7.7]
  BAMEG_0962: putative DNA polymerase III, epsilon subunit [K02342; EC 2.7.7.7]
  priA (BAMEG_0625): primosomal protein N' [K04066; EC 5.6.2.4]

Name of this pathway: Homologous recombination - Bacillus anthracis CDC 684
KEGG pathway bah03440
Class: Genetic Information Processing > Replication and repair

Homologous recombination (HR) is essential for the accurate repair of DNA double-strand breaks (DSBs), potentially lethal lesions. HR takes place in the late S-G2 phase of the cell cycle and involves the generation of a single-stranded region of DNA, followed by strand invasion, formation of a Holliday junction, DNA synthesis using the intact strand as a template, branch migration and resolution. It is investigated that RecA/Rad51 family proteins play a central role. The breast cancer susceptibility protein Brca2 and the RecQ helicase BLM (Bloom syndrome mutated) are tumor suppressors that maintain genome integrity, at least in part, through HR.
